Cardiolipin Biosynthesis CL(16:0/16:0/22:0/22:1(13Z)) (SMP0080943, PW081959)

Organism: Arabidopsis thaliana
Category: Metabolite Pathway / Metabolic

Description
Cardiolipin (CL) is an important component of the inner mitochondrial membrane, and it is essential for the optimal function of numerous enzymes that are involved in mitochondrial energy metabolism (Wikipedia). Cardiolipin biosynthesis occurs mainly in the mitochondria. All membrane-localized enzymes are coloured dark green in the image. First, dihydroxyacetone phosphate (or glycerone phosphate) from glycolysis is used by the chloroplastic enzyme glycerol-3-phosphate dehydrogenase [NAD(+)] to synthesize sn-glycerol 3-phosphate. Second, the mitochondrial enzyme glycerol-3-phosphate acyltransferase esterifies an acyl-group to the sn-1 position of sn-glycerol 3-phosphate to form 1-acyl-sn-glycerol 3-phosphate (lysophosphatidic acid or LPA). Third, the enzyme 1-acyl-sn-glycerol-3-phosphate acyltransferase converts LPA into phosphatidic acid (PA or 1,2-diacyl-sn-glycerol 3-phosphate) by esterifying an acyl-group to the sn-2 position of the glycerol backbone. PA is then transferred to the inner mitochondrial membrane to continue cardiolipin synthesis. Fourth, magnesium-dependent phosphatidate cytidylyltransferase catalyzes the conversion of PA into CDP-diacylglycerol. Fifth, CDP-diacylglycerol--glycerol-3-phosphate 3-phosphatidyltransferase synthesizes phosphatidylglycerophosphate (PGP). Sixth, phosphatidylglycerophosphatase and protein-tyrosine phosphatase dephosphorylates PGP to form phosphatidylglycerol (PG). Last, cardiolipin synthase catalyzes the synthesis of cardiolipin by transferring a phosphatidyl group from a second CDP-diacylglycerol to PG. It requires a divalent metal cation cofactor.

Proteins
Cardiolipin synthase (CMP-forming), mitochondrial (CLS, Q93YW7); Phosphatidate cytidylyltransferase 1 (CDS1, O04928); 1-acyl-sn-glycerol-3-phosphate acyltransferase 3 (LPAT3, Q9SYC8); Putative dual specificity protein phosphatase DSP8 (AT2G35680, Q9ZQP1); glycerol-3-phosphate acyltransferase 1 (GPAT1, Q9SHJ5); CDP-diacylglycerol--glycerol-3-phosphate 3-phosphatidyltransferase 1, chloroplastic (PGP1, O80952); Glycerol-3-phosphate dehydrogenase [NAD(+)] 1, chloroplastic (DHAPRD, Q9SCX9)

Metabolites
CDP-DG(16:0/16:0); CDP-DG(22:0/22:1(13Z)); CL(16:0/16:0/22:0/22:1(13Z)); Coenzyme A; Cytidine monophosphate; Cytidine triphosphate; Dihydroxyacetone phosphate; Glycerol 3-phosphate; Hydrogen Ion; LPA(16:0/0:0); NAD; NADH; PA(16:0/16:0); PG(16:0/16:0); PGP(16:0/16:0); Palmityl-CoA; Phosphate; Pyrophosphate; Water

Reactions
1. NADH + Dihydroxyacetone phosphate + Hydrogen Ion => NAD + Glycerol 3-phosphate; catalyst: Glycerol-3-phosphate dehydrogenase [NAD(+)], chloroplastic (DHAPRD)
2. Palmityl-CoA + Glycerol 3-phosphate => Coenzyme A + LPA(16:0/0:0); catalyst: glycerol-3-phosphate acyltransferase 1 (GPAT1)
3. Palmityl-CoA + LPA(16:0/0:0) => Coenzyme A + PA(16:0/16:0); catalyst: 1-acyl-sn-glycerol-3-phosphate acyltransferase 3 (LPAT3)
4. Transport: PA(16:0/16:0) [Mitochondrial Outer Membrane] => PA(16:0/16:0) [Mitochondrial Inner Membrane]
5. Cytidine triphosphate + PA(16:0/16:0) => Pyrophosphate + CDP-DG(16:0/16:0); catalyst: Phosphatidate cytidylyltransferase 1 (CDS1); EC 2.7.7.41
6. Glycerol 3-phosphate + CDP-DG(16:0/16:0) => Cytidine monophosphate + PGP(16:0/16:0); catalyst: CDP-diacylglycerol--glycerol-3-phosphate 3-phosphatidyltransferase 1, chloroplastic (PGP1); EC 2.7.8.5
7. Water + PGP(16:0/16:0) => PG(16:0/16:0) + Phosphate; catalyst: Putative dual specificity protein phosphatase DSP8 (AT2G35680)
8. PG(16:0/16:0) + CDP-DG(22:0/22:1(13Z)) => Cytidine monophosphate + CL(16:0/16:0/22:0/22:1(13Z)); catalyst: Cardiolipin synthase (CMP-forming), mitochondrial (CLS)

Linked pathways
Glycolysis via Dihydroxyacetone phosphate

References
PMID 22409430, PMID 22303259, PMID 9628582, PMID 27862469, PMID 14593172, PMID 12897259, PMID 11130712, PMID 14993207, PMID 9085581, PMID 12068104, PMID 10617197